Valine, leucine and isoleucine biosynthesis in Chlamydia trachomatis E/SotonE8
Subsystem of Path2Models BMID000000142472, a genome-scale metabolic model of Chlamydia trachomatis E/SotonE8. It holds 7 reactions and 2 genes.
The model assigns no subsystems; reactions are grouped by the KEGG pathway of their KEGG reaction, so a group may be only a fragment of its pathway. Arrows are two-way because the pipeline did not curate directions.

1. L-Valine:pyruvate aminotransferase, EC 2.6.1.66
   3-methyl-2-oxobutanoate + L-alanine zwitterion <=> L-valine zwitterion + pyruvate  (intracellular)
   Genes: SOTONE8_00832

2. L-Valine:NAD+ oxidoreductase(deaminating), EC 1.4.1.23, 1.4.1.9
   H(+) + NADH(2-) + NH4(+) + 3-methyl-2-oxobutanoate <=> L-valine zwitterion + H2O + NAD(+)  (intracellular)
   Genes: SOTONE8_00832

3. L-leucine:NAD+ oxidoreductase (deaminating), EC 1.4.1.9
   H(+) + NADH(2-) + NH4(+) + 4-methyl-2-oxopentanoate <=> L-leucine zwitterion + H2O + NAD(+)  (intracellular)
   Genes: SOTONE8_00832 or MetaCyc_GJU4_822_MONOMER

4. L-Leucine:2-oxoglutarate aminotransferase, EC 2.6.1.42, 2.6.1.6, 2.6.1.67
   4-methyl-2-oxopentanoate + L-glutamate <=> L-leucine zwitterion + 2-oxoglutarate  (intracellular)
   Genes: SOTONE8_00832

5. L-Valine:2-oxoglutarate aminotransferase, EC 2.6.1.42, 2.6.1.6
   3-methyl-2-oxobutanoate + L-glutamate <=> L-valine zwitterion + 2-oxoglutarate  (intracellular)
   Genes: SOTONE8_00832

6. L-Isoleucine:2-oxoglutarate aminotransferase, EC 2.6.1.42, 2.6.1.67
   2-oxoglutarate + L-isoleucine zwitterion <=> (S)-3-methyl-2-oxovalerate + L-glutamate  (intracellular)
   Genes: SOTONE8_00832

7. L-Isoleucine:NAD+ oxidoreductase(deaminating), EC 1.4.1.9
   H2O + L-isoleucine zwitterion + NAD(+) <=> H(+) + NADH(2-) + NH4(+) + (S)-3-methyl-2-oxovalerate  (intracellular)
   Genes: SOTONE8_00832